One subsystem of GCA_000024265.1 (dienerlab/2026_strain_course), a genome-scale metabolic model of an organism or community that the file does not name: 5 reactions and 3 genes.

- H2O + two linked disacharide pentapeptide murein units (uncrosslinked, middle of chain) <-> D-Alanine + two linked disacharide pentapeptide and tetrapeptide murein units (uncrosslinked, middle of chain) in the cytosol. murein D,D-carboxypeptidase (murein5p5p) (periplasm) (EC 3.4.16.4), encoded by CP001726_1_1258 or CP001726_1_2333 or CP001726_1_587.
- D-Alanine + two disacharide linked murein units, tetrapeptide corsslinked tetrapeptide (A2pm->D-ala) (middle of chain) -> H2O + two disacharide linked murein units, pentapeptide crosslinked tetrapeptide (A2pm->D-ala) (middle of chain) in the cytosol. murein D,D-carboxypeptidase (murein5px4p) (periplasm) (EC 3.4.16.4), encoded by CP001726_1_1258 or CP001726_1_2333 or CP001726_1_587.
- D-Alanine + three disacharide linked murein units (tetrapeptide crosslinked tetrapeptide (A2pm->D-ala) & tetrapeptide corsslinked tetrapeptide (A2pm->D-ala)) (middle of chain) -> H2O + three disacharide linked murein units (pentapeptide crosslinked tetrapeptide (A2pm->D-ala) tetrapeptide corsslinked tetrapeptide (A2pm->D-ala)) (middle of chain) in the cytosol. murein D,D-carboxypeptidase (murein5px4px4p) (periplasm) (EC 3.4.16.4), encoded by CP001726_1_1258 or CP001726_1_2333 or CP001726_1_587.
- H2O + two linked disacharide pentapeptide and tetrapeptide murein units (uncrosslinked, middle of chain) <-> D-Alanine + two linked disacharide tetrapeptide murein units (uncrosslinked, middle of chain) in the cytosol. murein D,D-carboxypeptidase (murein5p4p) (periplasm) (EC 3.4.16.4), encoded by CP001726_1_1258 or CP001726_1_2333 or CP001726_1_587.
- H2O + two linked disacharide pentapeptide and tripeptide murein units (uncrosslinked, middle of chain) <-> D-Alanine + two linked disacharide tetrapeptide and tripeptide murein units (uncrosslinked, middle of chain) in the cytosol. murein D,D-carboxypeptidase (murein5p3p) (periplasm) (EC 3.4.16.4), encoded by CP001726_1_1258 or CP001726_1_2333 or CP001726_1_587.

Subsystem: peptidoglycan maturation (meso-diaminopimelate containing)